One carbon pool by folate in Acinetobacter baumannii strain 400667.7
Subsystem of iCN718 strain model 400667.7, a genome-scale metabolic model of Acinetobacter baumannii strain 400667.7. It holds 9 reactions and 7 genes.

1. Methylenetetrahydrofolate dehydrogenase (NADP), EC 1.5.1.5
   5,10-Methylenetetrahydrofolate + Nicotinamide adenine dinucleotide phosphate <=> 5,10-Methenyltetrahydrofolate + Nicotinamide adenine dinucleotide phosphate - reduced  (cytosol)
   Genes: ABAYE0812

2. Methenyltetrahydrofolate cyclohydrolase, EC 1.5.1.15, 3.5.4.9
   H2O + 5,10-Methenyltetrahydrofolate => 10-Formyltetrahydrofolate + H+  (cytosol)
   Genes: ABAYE0812

3. Methenyltetrahydrofolate cyclohydrolase, EC 1.5.1.15, 3.5.4.9
   H2O + 5,10-Methenyltetrahydrofolate <=> 10-Formyltetrahydrofolate  (cytosol)
   Genes: ABAYE0812

4. Formyltetrahydrofolate deformylase, EC 3.5.1.10
   10-Formyltetrahydrofolate + H2O => Formate + H+ + 5,6,7,8-Tetrahydrofolate  (cytosol)
   Genes: ABAYE3322

5. Dihydrofolate reductase, EC 1.5.1.3
   7,8-Dihydrofolate + H+ + Nicotinamide adenine dinucleotide phosphate - reduced <=> Nicotinamide adenine dinucleotide phosphate + 5,6,7,8-Tetrahydrofolate  (cytosol)
   Genes: ABAYE3315 or ABAYE3644

6. 5 10 methylenetetrahydrofolatereductase  NADPH, EC 1.5.1.20
   2 H+ + 5,10-Methylenetetrahydrofolate + Nicotinamide adenine dinucleotide phosphate - reduced => 5-Methyltetrahydrofolate + Nicotinamide adenine dinucleotide phosphate  (cytosol)
   Genes: ABAYE1141 or ABAYE1792

7. 5,10-methylenetetrahydrofolate reductase (NADH), EC 1.5.1.20
   2 H+ + 5,10-Methylenetetrahydrofolate + Nicotinamide adenine dinucleotide - reduced <=> 5-Methyltetrahydrofolate + Nicotinamide adenine dinucleotide  (cytosol)
   Genes: ABAYE1141 or ABAYE1792

8. Thymidylate synthase, EC 2.1.1.45
   DUMP C9H11N2O8P + 5,10-Methylenetetrahydrofolate => 7,8-Dihydrofolate + DTMP C10H13N2O8P  (cytosol)
   Genes: ABAYE3314

9. Dihydrofolate reductase (NAD+), EC 1.5.1.3
   7,8-Dihydrofolate + H+ + Nicotinamide adenine dinucleotide - reduced => Nicotinamide adenine dinucleotide + 5,6,7,8-Tetrahydrofolate  (cytosol)
   Genes: ABAYE3315 or ABAYE3644

Genes: ABAYE3315, ABAYE3644, ABAYE0812, ABAYE1141, ABAYE1792, ABAYE3314, ABAYE3322